Path2Models BMID000000142268: Glycerophospholipid metabolism
Organism: Thermogladius cellulolyticus (strain 1633)
1 reaction and 1 gene.
The model assigns no subsystems; reactions are grouped by the KEGG pathway of their KEGG reaction, so a group may be only a fragment of its pathway. Arrows are two-way because the pipeline did not curate directions.

1. CDP-diacylglycerol:sn-glycerol-3-phosphate 3-phosphatidyltransferase, EC 2.7.8.5
   H(+) + CMP + 3-(3-sn-phosphatidyl)-sn-glycerol 1-phosphate <-> a CDP-diacylglycerol + sn-glycerol 3-phosphate(2-)  (intracellular)
   Genes: TCELL_RS03090 [TCELL_0589]